AGORA2 Escherichia coli P0305260 3: Galactose metabolism
Organism: Escherichia coli P0305260 3
11 reactions and 11 genes.

1. galactonate dehydratase (GALCTND), EC 4.2.1.6
   D-Galactonate → 2-Dehydro-3-deoxy-D-galactonate + Water  (cytosol)
   Genes: ECP03052603_RS20075

2. 2-dehydro-3-deoxygalactonokinase (DDGALK), EC 2.7.1.58
   2-Dehydro-3-deoxy-D-galactonate + ATP → 2-Dehydro-3-deoxy-D-galactonate 6-phosphate + ADP + proton  (cytosol)
   Genes: ECP03052603_RS20085

3. 2-dehydro-3-deoxy-6-phosphogalactonate aldolase (DDPGALA), EC 4.1.2.21
   2-Dehydro-3-deoxy-D-galactonate 6-phosphate ⇌ Glyceraldehyde 3-phosphate + Pyruvate  (cytosol)
   Genes: ECP03052603_RS20080

4. Tagatose-bisphosphate aldolase (TGBPA), EC 4.1.2.40
   D-Tagatose 1,6-biphosphate ⇌ Dihydroxyacetone phosphate + Glyceraldehyde 3-phosphate  (cytosol)
   Genes: ECP03052603_RS17095

5. Galactitol-1-phosphate dehydrogenase (GLTPD), EC 1.1.1.251
   Galactitol 1-phosphate + Nicotinamide adenine dinucleotide ⇌ proton + Nicotinamide adenine dinucleotide - reduced + D-Tagatose 6-phosphate  (cytosol)
   Genes: ECP03052603_RS11610

6. b-galactosidase (LACZ), EC 3.2.1.23
   Water + Lactose → D-Galactose + D-glucose  (cytosol)
   Genes: ECP03052603_RS02130

7. Galactokinase (GALK), EC 2.7.1.6
   ATP + D-Galactose → ADP + D-galactopyranose 1-phosphate + proton  (cytosol)
   Genes: ECP03052603_RS04150

8. Galactose-1-Phosphate Uridylyltransferase (GALT), EC 2.7.7.10, 2.7.7.64
   D-galactopyranose 1-phosphate + proton + UTP ⇌ Diphosphate + UDP-D-galactose(2-)  (cytosol)
   Genes: ECP03052603_RS04155

9. UDPglucose 4-Epimerase (UDPG4E), EC 5.1.3.2
   UDPglucose ⇌ UDP-D-galactose(2-)  (cytosol)
   Genes: ECP03052603_RS04160

10. UDPglucose-Hexose-1-Phosphate Uridylyltransferase (UGLT), EC 2.7.7.12
   D-galactopyranose 1-phosphate + UDPglucose ⇌ D-Glucose 1-phosphate + UDP-D-galactose(2-)  (cytosol)

11. UTP-Glucose-1-Phosphate Uridylyltransferase (GALU), EC 2.7.7.9
   D-Glucose 1-phosphate + proton + UTP ⇌ Diphosphate + UDPglucose  (cytosol)
   Genes: ECP03052603_RS06740 or ECP03052603_RS11390